Lactobacillus murinus strain EF-1 (Tjmoutinho/Lactobacillus): Alanine, aspartate and glutamate metabolism
Organism: Ligilactobacillus murinus
10 reactions and 11 genes.
The model file names no subsystems; reactions are grouped by the subsystem or pathway that their identifiers have in BiGG, VMH, KEGG or MetaCyc, so a group may be only a fragment of its pathway.

- H2O + N-Acetyl-L-aspartate ⇌ Acetate + L-Aspartate in the cytosol. N-Acetyl-L-aspartate amidohydrolase (EC 3.5.1.15), encoded by 1622_._15_._peg_._784.
- H2O + ATP + L-Aspartate + L-Glutamine → PPi + AMP + L-Glutamate + 2 H+ + L-Asparagine in the cytosol. L-aspartate:L-glutamine amido-ligase (AMP-forming) (EC 6.3.5.4), encoded by 1622_._15_._peg_._1684.
- ATP + NH3 + L-Glutamate → ADP + Phosphate + L-Glutamine + H+ in the cytosol. L-Glutamate:ammonia ligase (ADP-forming) (EC 6.3.1.2), encoded by 1622_._15_._peg_._1351.
- H2O + NADP + L-Glutamate ⇌ NADPH + NH3 + 2-Oxoglutarate + H+ in the cytosol. L-Glutamate:NADP+ oxidoreductase (deaminating) (EC 1.4.1.3, 1.4.1.4), encoded by 1622_._15_._peg_._109.
- 2-Oxoglutarate + L-Aspartate ⇌ L-Glutamate + Oxaloacetate in the cytosol. L-Aspartate:2-oxoglutarate aminotransferase (EC 2.6.1.1), encoded by 1622_._15_._peg_._1840 or 1622_._15_._peg_._863.
- H2O + L-Asparagine → NH3 + L-Aspartate in the cytosol. L-Asparagine amidohydrolase (EC 3.5.1.1, 3.5.1.38), encoded by 1622_._15_._peg_._2130.
- ATP + NH3 + L-Aspartate → PPi + AMP + 2 H+ + L-Asparagine in the cytosol. L-Aspartate:ammonia ligase (AMP-forming) (EC 6.3.1.1, 6.3.5.4), encoded by 1622_._15_._peg_._2045.
- ATP + L-Aspartate + Citrulline ⇌ PPi + AMP + 2 H+ + L-Argininosuccinate in the cytosol. L-Citrulline:L-aspartate ligase (AMP-forming) (EC 6.3.4.5), encoded by 1622_._15_._peg_._469.
- L-Argininosuccinate ⇌ L-Arginine + Fumarate in the cytosol. 2-(Nomega-L-arginino)succinate arginine-lyase (fumarate-forming) (EC 4.3.2.1), encoded by 1622_._15_._peg_._468.
- H2O + 2 ATP + CO2 + NH3 ⇌ 2 ADP + Phosphate + 3 H+ + Carbamoylphosphate in the cytosol. Carbon-dioxide:ammonia ligase (ADP-forming,carbamate-phosphorylating) (EC 6.3.4.16, 6.3.4.16-), encoded by 1622_._15_._peg_._489.

Genes: 1622_._15_._peg_._1684, 1622_._15_._peg_._468, 1622_._15_._peg_._784, 1622_._15_._peg_._2045, 1622_._15_._peg_._1351, 1622_._15_._peg_._489, 1622_._15_._peg_._109, 1622_._15_._peg_._1840, 1622_._15_._peg_._863, 1622_._15_._peg_._469, 1622_._15_._peg_._2130